Carbon fixation in photosynthetic organisms - Streptomyces sp. CCM_MD2014
KEGG pathway strd00710
Organism: Streptomyces sp. CCM_MD2014 (Prokaryotes > Bacteria > Actinomycetota > Streptomyces)
Derived from the reference map by orthology, which does not show that the pathway is active here.
Class: Metabolism > Energy metabolism

## CAM (Crassulacean acid metabolism), dark (module M00168, complete in this genome)
1) Phosphoenolpyruvate + CO2 => Oxaloacetate. Orthophosphate + Oxaloacetate <=> H2O + Phosphoenolpyruvate + CO2 (R00345, EC 4.1.1.31). Catalysed by phosphoenolpyruvate carboxylase: NI25_23155.
2) Oxaloacetate => (S)-Malate. (S)-Malate + NAD+ <=> Oxaloacetate + NADH + H+ (R00342, EC 1.1.1.37). Catalysed by malate dehydrogenase: NI25_14820.

## Reductive pentose phosphate cycle (Calvin cycle) (module M00165, partly present)
1) CO2 + D-Ribulose 1,5-bisphosphate => 3-Phospho-D-glycerate. Reaction R00024. No gene is listed for this step.
2) 3-Phospho-D-glycerate => 3-Phospho-D-glyceroyl phosphate. ATP + 3-Phospho-D-glycerate <=> ADP + 3-Phospho-D-glyceroyl phosphate (R01512, EC 2.7.2.3). Catalysed by phosphoglycerate kinase: pgk (NI25_29435).
3) 3-Phospho-D-glyceroyl phosphate => D-Glyceraldehyde 3-phosphate. D-Glyceraldehyde 3-phosphate + Orthophosphate + NAD+ <=> 3-Phospho-D-glyceroyl phosphate + NADH + H+ (R01061, EC 1.2.1.12). Catalysed by glyceraldehyde 3-phosphate dehydrogenase (phosphorylating): NI25_29430, NI25_34240, NI25_35775.
4) D-Glyceraldehyde 3-phosphate <=> Glycerone phosphate (R01015, EC 5.3.1.1). Catalysed by triosephosphate isomerase (TIM): NI25_01445, NI25_29440.
5) D-Glyceraldehyde 3-phosphate + Glycerone phosphate => D-Fructose 1,6-bisphosphate. D-Fructose 1,6-bisphosphate <=> Glycerone phosphate + D-Glyceraldehyde 3-phosphate (R01068, EC 4.1.2.13). Catalysed by fructose-bisphosphate aldolase, class II: NI25_17915, NI25_33965.
6) D-Fructose 1,6-bisphosphate => D-Fructose 6-phosphate. D-Fructose 1,6-bisphosphate + H2O <=> D-Fructose 6-phosphate + Orthophosphate (R00762, EC 3.1.3.11). Catalysed by fructose-1,6-bisphosphatase II: NI25_13780.
7) D-Fructose 6-phosphate + D-Glyceraldehyde 3-phosphate <=> D-Erythrose 4-phosphate + D-Xylulose 5-phosphate (R01067, EC 2.2.1.1). Catalysed by transketolase: NI25_05065, NI25_29520, NI25_05910, NI25_24475.
8) D-Erythrose 4-phosphate + Glycerone phosphate => Sedoheptulose 1,7-bisphosphate. Sedoheptulose 1,7-bisphosphate <=> Glycerone phosphate + D-Erythrose 4-phosphate (R01829, EC 4.1.2.13). Catalysed by fructose-bisphosphate aldolase, class II: NI25_17915, NI25_33965.
9) From the product of step 7: D-Erythrose 4-phosphate + D-Fructose 6-phosphate => Sedoheptulose 7-phosphate + D-Glyceraldehyde 3-phosphate. Sedoheptulose 7-phosphate + D-Glyceraldehyde 3-phosphate <=> D-Erythrose 4-phosphate + D-Fructose 6-phosphate (R08575, EC 2.2.1.2). Catalysed by transaldolase: NI25_05070, NI25_29515.
10) From the product of step 8: Sedoheptulose 1,7-bisphosphate => Sedoheptulose 7-phosphate. Reaction R01845. No gene is listed for this step.
11) Sedoheptulose 7-phosphate + D-Glyceraldehyde 3-phosphate <=> D-Ribose 5-phosphate + D-Xylulose 5-phosphate (R01641, EC 2.2.1.1). Catalysed by transketolase: NI25_05065, NI25_29520, NI25_05910, NI25_24475.
12) D-Ribose 5-phosphate <=> D-Ribulose 5-phosphate (R01056, EC 5.3.1.6). Catalysed by ribose 5-phosphate isomerase B: NI25_01450, NI25_25845, NI25_33130.
13) From the product of step 11: D-Xylulose 5-phosphate => D-Ribulose 5-phosphate. D-Ribulose 5-phosphate <=> D-Xylulose 5-phosphate (R01529, EC 5.1.3.1). Catalysed by ribulose-phosphate 3-epimerase: NI25_31885.
14) D-Ribulose 5-phosphate => D-Ribulose 1,5-bisphosphate. Reaction R01523. No gene is listed for this step.

## Further reactions
- Pyruvate => Phosphoenolpyruvate. ATP + Pyruvate + Orthophosphate <=> AMP + Phosphoenolpyruvate + Diphosphate (R00206, EC 2.7.9.1). Catalysed by pyruvate, orthophosphate dikinase: NI25_26560, NI25_03715.

## Modules complete in this genome
- CAM (Crassulacean acid metabolism), dark (M00168)
